Inositol phosphate metabolism in Aspergillus
Subsystem of panAsp_v3 (panAsp-GEM), a genome-scale metabolic model of Aspergillus. It holds 9 reactions and 13 genes.

- 1-phosphatidyl-1D-myo-inositols → diglycerides + 1D-myo-inositol 1,2-cyclic phosphate in the cytoplasm. Phosphatidylinositol phospholipase C (EC 4.6.1.13), encoded by cluster_8029.
- alpha-D-glucose 6-phosphate → 1D-myo-inositol 3-phosphate in the cytoplasm. Myo-inositol-phosphate synthase (EC 5.5.1.4), encoded by cluster_6258.
- H2O + 1D-myo-inositol 3-phosphate → myo-inositol + phosphate in the cytoplasm. Inositol monophosphatase (EC 3.1.3.25), encoded by cluster_12016 or cluster_13447 or cluster_7053.
- myo-inositol + oxygen → D-glucuronate in the cytoplasm. Myo-inositol oxygenase (EC 1.13.99.1), encoded by cluster_13111.
- myo-inositol + NAD(+) → 2-keto-myo-inositol + NADH in the cytoplasm. Myo-inositol 2-dehydrogenase (EC 1.1.1.18), encoded by cluster_4147.
- myo-inositol hexakisphosphate → myo-inositol + 6 phosphate in the cytoplasm. Phytase (EC 3.1.3.8), encoded by cluster_3654 or cluster_7032 or cluster_8324 or cluster_8665.
- 1-phosphatidyl-1D-myo-inositol 4,5-bisphosphates + H2O → phosphate + 1-phosphatidyl-1D-myo-inositol 4-phosphates in the cytoplasm. Phosphoinositide phosphatase (EC 3.1.3.36), encoded by cluster_1501.
- H2O + 1D-myo-inositol 1,4,5-trisphosphate → 1D-myo-inositol 1,4-bisphosphate + phosphate in the cytoplasm. Inositol polyphosphate phosphatase (EC 3.1.3.56), encoded by cluster_111.
- H2O + 1D-myo-inositol 1,4-bisphosphate → phosphate + myo-Inositol 4-phosphate in the cytoplasm. Inositol-1,4-bisphosphate 1-phosphatase (EC 3.1.3.57), no gene assigned.